One subsystem of GCF_964242455.1 (pascalaldo/bigg_models_data), a genome-scale metabolic model of an organism or community that the file does not name: 18 reactions and 21 genes.
The model file names no subsystems; reactions are grouped by the subsystem or pathway that their identifiers have in BiGG, VMH, KEGG or MetaCyc, so a group may be only a fragment of its pathway.

- 2 D-Alanine + ATP ⇌ ADP + D-Alanyl-D-alanine + H+ + Phosphate in the cytosol. D-alanine-D-alanine ligase (reversible) (EC 6.3.2.4), encoded by CLOINNGCF_964242455_10595 or CLOINNGCF_964242455_13370. Rhea 11224, 11225; KEGG R01150; MetaNetX MNXR95678.
- D-Alanyl-D-alanine + ATP + UDP-N-acetylmuramoyl-L-alanyl-D-gamma-glutamyl-meso-2,6-diaminopimelate → ADP + H+ + Phosphate + UDP-N-acetylmuramoyl-L-alanyl-D-glutamyl-meso-2,6-diaminopimeloyl-D-alanyl-D-alanine in the cytosol. UDP-N-acetylmuramoyl-L-alanyl-D-glutamyl-meso-2,6-diaminopimeloyl-D-alanyl-D-alanine synthetase (EC 6.3.2.10), encoded by CLOINNGCF_964242455_10600 or CLOINNGCF_964242455_14935. MetaNetX MNXR105094.
- Undecaprenyl phosphate + UDP-N-acetylmuramoyl-L-alanyl-D-glutamyl-meso-2,6-diaminopimeloyl-D-alanyl-D-alanine → Undecaprenyl-diphospho-N-acetylmuramoyl-L-alanyl-D-glutamyl-meso-2,6-diaminopimeloyl-D-alanyl-D-alanine + UMP in the cytosol. Phospho-N-acetylmuramoyl-pentapeptide-transferase (meso-2,6-diaminopimelate) (EC 2.7.8.13), encoded by CLOINNGCF_964242455_19110. MetaNetX MNXR102373.
- UDP-N-acetyl-D-glucosamine + Undecaprenyl-diphospho-N-acetylmuramoyl-L-alanyl-D-glutamyl-meso-2,6-diaminopimeloyl-D-alanyl-D-alanine → H+ + Undecaprenyl-diphospho-N-acetylmuramoyl-(N-acetylglucosamine)-L-ala-D-glu-meso-2,6-diaminopimeloyl-D-ala-D-ala + UDP in the cytosol. UDP-N-acetylglucosamine-N-acetylmuramyl-(pentapeptide)pyrophosphoryl-undecaprenol N-acetylglucosamine transferase (EC 2.4.1.227), encoded by CLOINNGCF_964242455_11035. Rhea 31227, 31228; KEGG R05032, R06174; MetaNetX MNXR139325.
- H2O + Palmitoyl-CoA (n-C16:0CoA) → CoA + H+ + Hexadecanoate (n-C16:0) in the cytosol. Fatty-acid-CoA thioesterase (hexadecanoate) (EC 3.1.2.2, 3.1.2.22), no gene assigned. Rhea 16645, 16646; KEGG R01274; MetaNetX MNXR99131.
- Acetyl-CoA + D-Glucosamine 1-phosphate → N-Acetyl-D-glucosamine 1-phosphate + CoA + H+ in the cytosol. Glucosamine-1-phosphate N-acetyltransferase (EC 2.3.1.157, 2.3.1.4), encoded by CLOINNGCF_964242455_09115 or CLOINNGCF_964242455_09500. MetaNetX MNXR99841.
- N-Acetyl-D-glucosamine 1-phosphate + H+ + UTP → Diphosphate + UDP-N-acetyl-D-glucosamine in the cytosol. UDP-N-acetylglucosamine diphosphorylase (EC 2.7.7.23), encoded by CLOINNGCF_964242455_09115 or CLOINNGCF_964242455_09500. MetaNetX MNXR105033.
- Phosphoenolpyruvate + UDP-N-acetyl-D-glucosamine → Phosphate + UDP-N-acetyl-3-O-(1-carboxyvinyl)-D-glucosamine in the cytosol. UDP-N-acetylglucosamine 1-carboxyvinyltransferase (EC 2.5.1.7), encoded by CLOINNGCF_964242455_09400. Rhea 18681, 18682; KEGG R00660; MetaNetX MNXR105032.
- H+ + NADPH + UDP-N-acetyl-3-O-(1-carboxyvinyl)-D-glucosamine → NADP+ + UDP-N-acetylmuramate in the cytosol. UDP-N-acetylenolpyruvoylglucosamine reductase (EC 1.3.1.98), encoded by CLOINNGCF_964242455_11030 or CLOINNGCF_964242455_13570. Rhea 12248, 12249; KEGG R03192; MetaNetX MNXR141027.
- L-Alanine + ATP + UDP-N-acetylmuramate → ADP + H+ + Phosphate + UDP-N-acetylmuramoyl-L-alanine in the cytosol. UDP-N-acetylmuramoyl-L-alanine synthetase (EC 6.3.2.8), encoded by CLOINNGCF_964242455_01145. Rhea 23372, 23373; KEGG R03193; MetaNetX MNXR141024.
- ATP + D-Glutamate + UDP-N-acetylmuramoyl-L-alanine → ADP + H+ + Phosphate + UDP-N-acetylmuramoyl-L-alanyl-D-glutamate in the cytosol. UDP-N-acetylmuramoyl-L-alanyl-D-glutamate synthetase (EC 6.3.2.9), encoded by CLOINNGCF_964242455_19105. Rhea 16429, 16430; KEGG R02783; MetaNetX MNXR105038.
- Meso-2,6-Diaminoheptanedioate + ATP + UDP-N-acetylmuramoyl-L-alanyl-D-glutamate → ADP + H+ + Phosphate + UDP-N-acetylmuramoyl-L-alanyl-D-gamma-glutamyl-meso-2,6-diaminopimelate in the cytosol. UDP-N-acetylmuramoyl-L-alanyl-D-glutamyl-meso-2,6-diaminopimelate synthetase (EC 6.3.2.13), encoded by CLOINNGCF_964242455_01905. MetaNetX MNXR105013.
- D-Glucose 1-phosphate + H+ + UTP → Diphosphate + UDPglucose in the cytosol. UTP-glucose-1-phosphate uridylyltransferase (irreversible) (EC 2.7.7.64, 2.7.7.9), encoded by CLOINNGCF_964242455_09115. Rhea 19889, 19890; KEGG R00289; MetaNetX MNXR143121.
- D-Fructose 6-phosphate + L-Glutamine → D-Glucosamine 6-phosphate + L-Glutamate in the cytosol. Glutamine-fructose-6-phosphate transaminase (EC 2.6.1.16), encoded by CLOINNGCF_964242455_06800 or CLOINNGCF_964242455_14565 or CLOINNGCF_964242455_18745. MetaNetX MNXR100107.
- D-Glucosamine 1-phosphate ⇌ D-Glucosamine 6-phosphate in the cytosol. Phosphoglucosamine mutase (EC 5.4.2.10), encoded by CLOINNGCF_964242455_08385. Rhea 23424, 23425; KEGG R02060; MetaNetX MNXR102526.
- D-Glutamate ⇌ L-Glutamate in the cytosol. Glutamate racemase (EC 5.1.1.3), encoded by CLOINNGCF_964242455_18255. Rhea 12813, 12814; KEGG R00260; MetaNetX MNXR100288.
- H2O + 1D-myo-Inositol 1-phosphate → Myo-Inositol + Phosphate in the cytosol. Myo-inositol 1-phosphatase (EC 3.1.3.25), encoded by CLOINNGCF_964242455_07665. Rhea 27670, 27671; KEGG R01185; MetaNetX MNXR101570.
- H2O + Undecaprenyl diphosphate → H+ + Phosphate + Undecaprenyl phosphate in the cytosol. Undecaprenyl-diphosphatase, encoded by CLOINNGCF_964242455_19100. Rhea 17069, 17070; MetaNetX MNXR105042.

Subsystem: Cell Envelope Biosynthesis